Gut microbiome atlas model msp_0468, a genome-scale metabolic model of Firmicutes bacterium CAG:41 / [Clostridium] sp. 2789STDY5834935 & sp. 2789STDY5608853 (metagenomic species pangenome msp_0468): subsystems with one or two reactions
The model file names no subsystems; reactions are grouped by the subsystem or pathway that their identifiers have in BiGG, VMH, KEGG or MetaCyc, so a group may be only a fragment of its pathway.

(aminomethyl)phosphonate degradation
1. Pyrophosphate phosphohydrolase (rxn00001), EC 3.6.1.1
   H2O + PPi -> 2 Phosphate + 2 H+  (cytosol)

pyruvate fermentation to acetate and lactate I
1. pyruvate:NAD+ 2-oxidoreductase (CoA-acetylating) (rxn00154), EC 1.2.4.1, 1.8.1.4, 2.3.1.12, 1.2.1.51
   NAD + CoA + Pyruvate -> NADH + CO2 + Acetyl-CoA  (cytosol)

superoxide radicals degradation
1. Superoxide:superoxide oxidoreductase (rxn00206), EC 1.15.1.1
   2 O2- -> O2 + H2O2  (cytosol)

Carbon fixation pathways in prokaryotes
1. succinate:NAD+ oxidoreductase (rxn00284), EC 1.3.1.6
   NADH + H+ + Fumarate -> NAD + Succinate  (cytosol)

superpathway of chorismate metabolism
1. GTP 7,8-8,9-dihydrolase (rxn00299), EC 3.5.4.16
   H2O + GTP -> Formate + H+ + 7,8-Dihydroneopterin 3'-triphosphate  (cytosol)

S-methyl-5-thio-alpha-D-ribose 1-phosphate degradation II
1. O-Acetyl-L-homoserine acetate-lyase (adding methanethiol) (rxn00453), EC 2.5.1.49, 4.2.99.10
   MTTL + O-Acetyl-L-homoserine -> Acetate + L-Methionine + H+  (cytosol)

pentose phosphate pathway (oxidative branch) I
1. D-Glucose-6-phosphate:NADP+ 1-oxoreductase (rxn00604), EC 1.1.1.49
   NADP + D-glucose-6-phosphate <-> NADPH + H+ + 6-phospho-D-glucono-1-5-lactone  (cytosol)

beta-alanine biosynthesis II
1. Propanoate:CoA ligase (AMP-forming) (rxn00674), EC 6.2.1.17, 6.2.1.1
   ATP + CoA + H+ + Propionate -> PPi + AMP + Propionyl-CoA  (cytosol)

glycerol degradation V
1. Phosphoenolpyruvate:glycerone phosphotransferase (rxn00745), EC 2.7.1.121
   Phosphoenolpyruvate + Glycerone -> Pyruvate + Glycerone-phosphate  (cytosol)

choline-O-sulfate degradation
1. Choline sulfate sulfohydrolase (rxn00756), EC 3.1.6.6
   H2O + Choline sulfate -> Sulfate + H+ + Choline  (cytosol)

Toluene degradation
1. 4-hydroxybenzaldehyde:NAD+ oxidoreductase (rxn00957), EC 1.2.1.28, 1.2.1.64, 1.2.1.67
   H2O + NAD + p-Hydroxybenzaldehyde -> NADH + 2 H+ + 4-Hydroxybenzoate  (cytosol)
2. 4-Methylmuconolactone lyase (decyclizing) (rxn03612), EC 5.5.1.1
   4-Methylmuconolactone <-> H+ + 3-Methyl-cis,cis-muconate  (cytosol)

superpathway of (Kdo)2-lipid A biosynthesis
1. D-Arabinose-5-phosphate ketol-isomerase (rxn01117), EC 5.3.1.13
   D-Arabinose5-phosphate <-> D-Ribulose5-phosphate  (cytosol)

succinoglycan biosynthesis
1. UDP galactose:undecaprenyl-phosphate galactose phosphotransferase (rxn01119), EC 2.7.8.6
   UDP-galactose + Undecaprenylphosphate <-> UMP + alpha-D-Galactosyl-diphosphoundecaprenol  (cytosol)

D-arabinose degradation II
1. D-Arabinose ketol-isomerase (rxn01152), EC 5.3.1.3
   D-Arabinose <-> D-Ribulose  (cytosol)

L-idonate degradation
1. D-Gluconate:NAD+ 5-oxidoreductase (rxn01276), EC 1.1.1.69
   NADH + H+ + 5-Dehydrogluconate -> NAD + GLCN  (cytosol)
2. D-Gluconate:NADP+ 5-oxidoreductase (rxn01278), EC 1.1.1.69
   NADPH + H+ + 5-Dehydrogluconate -> NADP + GLCN  (cytosol)

sedoheptulose bisphosphate bypass
1. ATP:Sedoheptulose 7-phosphate 1-phosphotransferase (rxn01343), EC 2.7.1.11
   ATP + Sedoheptulose7-phosphate -> ADP + Sedoheptulose 1,7-bisphosphate  (cytosol)

L-lysine biosynthesis I
1. L-Aspartate-4-semialdehyde hydro-lyase (adding pyruvate and (rxn01644), EC 4.2.1.52
   Pyruvate + L-Aspartate4-semialdehyde -> 2 H2O + H+ + Dihydrodipicolinate  (cytosol)

C5-Branched dibasic acid metabolism
1. Itaconate:CoA ligase (ADP-forming) (rxn01731), EC 6.2.1.5
   ATP + CoA + Itaconate <-> ADP + Phosphate + Itaconyl-CoA  (cytosol)
2. L-threo-3-Methylaspartate ammonia-lyase (rxn02625), EC 4.3.1.2
   L-threo-3-Methylaspartate <-> NH3 + Mesaconate  (cytosol)

Monoterpenoid biosynthesis
1. (+)-neomenthol:NADP+ oxidoreductase (rxn01850), EC 1.1.1.208
   NADPH + H+ + l-Menthone -> NADP + (+)-Neomenthol  (cytosol)

Polyketide sugar unit biosynthesis
1. dTDP-4-amino-4,6-dideoxy-D-glucose:2-oxoglutarate aminotransferase (rxn01999), EC 2.6.1.33
   2-Oxoglutarate + dTDP-4-amino-4,6-dideoxy-D-glucose -> L-Glutamate + dTDP-4-oxo-6-deoxy-D-glucose  (cytosol)

glycocholate metabolism (bacteria)
1. 3alpha,7alpha,12alpha-Trihydroxy-5beta-cholanate:NAD+ (rxn02012), EC 1.1.1.159
   NADH + H+ + 3alpha,12alpha-Dihydroxy-7-oxo-5beta-cholanate -> NAD + Cholate  (cytosol)

L-cysteine degradation III
1. 3-mercaptopyruvate:cyanide sulfurtransferase (rxn02230), EC 2.8.1.2
   HCN + Mercaptopyruvate <-> Pyruvate + H+ + Thiocyanate  (cytosol)

superpathway of seleno-compound metabolism
1. O3-Acetyl-L-serine acetate-lyase (adding hydrogen sulfide) (rxn02571), EC 2.5.1.47
   O-Acetyl-L-serine + Selenide <-> Acetate + H+ + Selenocysteine  (cytosol)

catechol degradation to beta-ketoadipate
1. 2,5-Dihydro-5-oxofuran-2-acetate lyase (decyclizing) (rxn02782), EC 5.5.1.1
   Muconolactone <-> H+ + cis,cis-Muconate  (cytosol)

Steroid hormone biosynthesis
1. Estrone 3-sulfate sulfohydrolase (rxn02798), EC 3.1.6.1
   H2O + Estrone 3-sulfate -> Sulfate + H+ + Estrone  (cytosol)

Phosphonate and phosphinate metabolism
1. (2-Aminoethyl)phosphonate:pyruvate aminotransferase (rxn02900), EC 2.6.1.37
   Pyruvate + Ciliatine <-> L-Alanine + Phosphonoacetaldehyde  (cytosol)
2. acetyl-CoA:demethylphosphinothricin N-acetyltransferase (rxn14043), EC 2.3.1.-, 2.3.1.183
   Acetyl-CoA + Demethylphosphinothricin <-> CoA + N-Adpt  (cytosol)

enterobacterial common antigen biosynthesis
1. dTDP-4-amino-4,6-dideoxy-D-galactose:2-oxoglutarate aminotransferase (rxn03066), EC 2.6.1.59, 2.6.1.33
   2-Oxoglutarate + dTDP-4-amino-4,6-dideoxy-D-galactose -> L-Glutamate + dTDP-4-oxo-6-deoxy-D-glucose  (cytosol)
2. UDP-N-acetylglucosamine:undecaprenylphosphate N-acetylglucosamine -1-phosphate transferase (rxn08040), EC 2.7.8.33
   UDP-N-acetylglucosamine + Undecaprenylphosphate <-> UMP + Undecaprenyl diphospho N-acetyl-glucosamine  (cytosol)

lactose degradation II
1. 3-Ketolactose galactohydrolase (rxn03273), EC 3.2.1.23
   H2O + 3-Ketolactose -> beta-D-Glucose + 3-Keto-beta-D-galactose  (cytosol)

Phenylpropanoid biosynthesis
1. beta-D-Glucosyl-2-coumarinate glucohydrolase (rxn03402), EC 3.2.1.21
   H2O + beta-D-Glucosyl-2-coumarinate -> D-Glucose + 2-Coumarinate  (cytosol)
2. S-adenosyl-L-methionine:caffeoyl-CoA 3-O-methyltransferase (rxn04432), EC 2.1.1.104
   S-Adenosyl-L-methionine + 5-Hydroxyferuloyl-CoA <-> S-Adenosyl-homocysteine + H+ + Sinapoyl-CoA  (cytosol)

Chlorocyclohexane and chlorobenzene degradation
1. Chloroacetic acid halidohydrolase (rxn03599), EC 3.8.1.2, 3.8.1.3
   H2O + Chloroacetic acid <-> H+ + Cl- + Glycolate  (cytosol)
2. rxn03691, EC 5.5.1.1
   H+ + 3-Chloro-cis,cis-muconate <-> CO2 + Cl- + Protoanemonin  (cytosol)

poly(ribitol phosphate) wall teichoic acid biosynthesis I (B. subtilis)
1. UDP-N-acetyl-D-mannosamine:N-acetyl-beta-D- (rxn03852), EC 2.4.1.187
   UDP-N-acetyl-D-mannosamine + Undecaprenyl diphospho N-acetyl-glucosamine <-> UDP + N-Acetyl-beta-D-mannosaminyl-1,4-N-acetyl-D- glucosaminyldiphosphoundecaprenol  (cytosol)

Butirosin and neomycin biosynthesis
1. FMNH2:NAD+ oxidoreductase (rxn03974), EC 1.5.1.29
   NADH + FMN + H+ -> NAD + FMNH2  (cytosol)
2. FMNH2:NADP+ oxidoreductase (rxn03975), EC 1.5.1.29
   NADPH + FMN + H+ -> NADP + FMNH2  (cytosol)

arsenate detoxification III (mycothiol)
1. mycothiol:NAD+ oxidoreductase (rxn03981), EC 1.8.1.15
   NADH + H+ + Mycothione -> NAD + 2 Mycothiol  (cytosol)
2. mycothiol:NADP+ oxidoreductase (rxn03982), EC 1.8.1.15
   NADP + 2 Mycothiol <-> NADPH + H+ + Mycothione  (cytosol)

Limonene and pinene degradation
1. Aldehyde:NAD+ oxidoreductase (rxn04234), EC 1.2.1.3
   H2O + NAD + Perillaldehyde -> NADH + 2 H+ + Perillic acid  (cytosol)
2. 4-isopropenyl-7-methyloxepan-2-one lactonohydrolase (rxn14136), EC 3.1.1.83
   H2O + (4S,7R)-4-Isopropenyl-7-methyl-2-oxo-oxepanone -> (3S)-6-Hydroxy-3-isopropenyl-heptanoate  (cytosol)

Isoflavonoid biosynthesis
1. vestitone:NADP+ oxidoreductase (rxn04417), EC 1.3.1.45
   NADPH + H+ + 2'-Hydroformononetin <-> NADP + Vestitone  (cytosol)

Biosynthesis of ansamycins
1. sedoheptulose-7-phosphate:D-glyceraldehyde-3-phosphate (rxn04443), EC 2.2.1.1
   ribose-5-phosphate + Aminofructose 6-phosphate -> Sedoheptulose7-phosphate + Iminoerythrose 4-phosphate  (cytosol)

Naphthalene degradation
1. alcohol:NAD+ oxidoreductase (rxn04726), EC 1.1.1.1
   NADH + H+ + 1-Naphthaldehyde -> NAD + 1-Naphthalenemethanol  (cytosol)
2. alcohol:NAD+ oxidoreductase (rxn04736), EC 1.1.1.1
   NADH + H+ + 2-Naphthaldehyde -> NAD + (2-Naphthyl)methanol  (cytosol)

colanic acid building blocks biosynthesis
1. rxn04865, EC 1.1.1.271
   GDP-4-dehydro-D-rhamnose <-> GDP-4-keto-6-L-deoxygalactose  (cytosol)

adenosylcobalamin biosynthesis II (aerobic)
1. S-adenosyl-L-methionine:precorrin-1 C-methyltransferase (rxn05006), EC 2.1.1.107
   S-Adenosyl-homocysteine + H+ + Precorrin 2 -> S-Adenosyl-L-methionine + Precorrin 1  (cytosol)
2. S-adenosyl-L-methionine:uroporphyrinogen-III C-methyltransferase (rxn05005), EC 2.1.1.107
   S-Adenosyl-homocysteine + H+ + Precorrin 1 -> S-Adenosyl-L-methionine + UroporphyrinogenIII  (cytosol)

glycine betaine biosynthesis IV (from glycine)
1. S-adenosyl-L-methionine:sarcosine N-methyltransferase (rxn05010), EC 2.1.1.156, 2.1.1.157
   S-Adenosyl-L-methionine + Sarcosine -> S-Adenosyl-homocysteine + H+ + Dimethylglycine  (cytosol)
2. S-adenosyl-L-methionine:N,N-dimethylglycine N-methyltransferase (rxn05011), EC 2.1.1.157
   S-Adenosyl-homocysteine + H+ + BET -> S-Adenosyl-L-methionine + Dimethylglycine  (cytosol)

oxalate degradation II
1. formyl-CoA:oxalate CoA-transferase (rxn05044), EC 2.8.3.16
   Oxalate + Formyl-CoA <-> Formate + Oxalyl-CoA  (cytosol)

L-tyrosine degradation IV (to 4-methylphenol)
1. 4-hydroxyphenylacetate carboxy-lyase (rxn05061), EC 4.1.1.83
   H+ + 4-Hydroxyphenylacetate -> CO2 + p-Cresol  (cytosol)

tetrahydropteridine recycling
1. 5,6,7,8-tetrahydropteridine:NADH+ oxidoreductase (rxn05087), EC 1.5.1.34
   NAD + Tetrahydropteridine -> NADH + H+ + Dihydropteridine  (cytosol)
2. 5,6,7,8-tetrahydropteridine:NADPH+ oxidoreductase (rxn05088), EC 1.5.1.34
   NADP + Tetrahydropteridine -> NADPH + H+ + Dihydropteridine  (cytosol)

Penicillin and cephalosporin biosynthesis
1. cephalosporin C:oxygen oxidoreductase (deaminating) (rxn05110), EC 1.4.3.3
   H2O + O2 + Cephalosporin C -> NH3 + H2O2 + 7-(5-Carboxyl-5-oxopentanyl)aminocephalosporinate  (cytosol)
2. Penicillin hydrolase (rxn07099), EC 3.5.2.6
   H2O + Penam -> H+ + Penicilloic acid  (cytosol)

long-chain fatty acid activation
1. fatty-acid--CoA ligase (tetradecanoate) (rxn05736), EC 6.2.1.3
   ATP + CoA + H+ + Myristic acid -> PPi + AMP + Myristoyl-CoA  (cytosol)

hydrogen oxidation II (aerobic, NAD)
1. Hydrogen:NAD+ oxidoreductase (rxn05887), EC 1.12.1.2
   NAD + H2 -> NADH + H+  (cytosol)

N-Glycan biosynthesis
1. GDPmannose:dolichyl-phosphate O-beta-D-mannosyltransferase (rxn05918), EC 2.4.1.83
   GDP-mannose + Dolichyl phosphate <-> GDP + Dolichyl phosphate D-mannose  (cytosol)

S-adenosyl-L-methionine cycle I
1. S-(5-deoxy-D-ribos-5-yl)-L-homocysteine homocysteine-lyase (rxn05958), EC 4.4.1.21
   S-Ribosylhomocysteine -> Homocysteine + 4-5-dihydroxy-2-3-pentanedione  (cytosol)

Ether lipid metabolism
1. rxn06663, EC 1.1.1.101
   NADPH + H+ + O-Alkylglycerone phosphate -> NADP + 1-Alkyl-sn-glycero-3-phosphate  (cytosol)
2. Acetyl-CoA:1-alkyl-sn-glycero-3-phosphate 2-O-acetyltransferase (rxn06664), EC 2.3.1.51
   Acyl-CoA + 1-Alkyl-sn-glycero-3-phosphate -> CoA + 2-Acyl-1-alkyl-sn-glycero-3-phosphate  (cytosol)

Glycosphingolipid biosynthesis - ganglio series
1. D-Galactosyl-N-acetyl-D-galactosaminyl-(N-acetylneuraminyl)-D- (rxn11612), EC 3.2.1.23
   H2O + GM1 -> Galactose + GM2  (cytosol)
2. N-Acetyl-D-galactosaminyl-(N-acetylneuraminyl)-D-galactosyl-D- (rxn06737), EC 3.2.1.52
   H2O + GM2 -> N-Acetyl-D-chondrosamine + GM3  (cytosol)

hydrogen oxidation III (anaerobic, NADP)
1. hydrogen:NADP+ oxidoreductase (rxn07200), EC 1.12.1.2
   NADP + H2 -> NADPH + H+  (cytosol)

UREA CYCLE
1. rxn07456, EC 6.3.5.5
   2 ATP + NH3 + H2CO3 -> 2 ADP + Phosphate + H+ + Carbamoylphosphate  (cytosol)

vancomycin resistance I
1. D-Ala-D-Ala dipeptidase (rxn07466), EC 3.4.13.22, 3.4.17.14
   H2O + Ala-Ala <-> 2 D-Alanine  (cytosol)

Lipoic acid metabolism
1. ATP:lipoate adenylyltransferase (rxn07584), EC 2.7.7.63
   ATP + H+ + Lipoate <-> PPi + Lipoyl-AMP  (cytosol)
2. rxn07585, EC 2.7.7.63
   Lipoyl-AMP + Apoprotein -> AMP + H+ + Protein N6-(lipoyl)lysine  (cytosol)

Fluorobenzoate degradation
1. 4-fluoromuconolactone lyase (decyclizing) (rxn07904), EC 5.5.1.1
   H+ + 3-Fluoro-cis,cis-muconate <-> 4-Fluoromuconolactone  (cytosol)
2. Glutathione S-transferase (rxn12154), EC 2.5.1.18
   GSH + R-CN <-> H+ + HCN + R-S-Glutathione  (cytosol)

heptadecane biosynthesis
1. acyl-[acyl-carrier-protein] synthetase  (n-C18:0) (rxn08019), EC 6.2.1.20
   ATP + H+ + ocdca + ACP <-> PPi + AMP + Octadecanoyl-ACP  (cytosol)

9-decynoate biosynthesis
1. acyl-[acyl-carrier-protein] synthetase  (n-C10:0) (rxn08021), EC 6.2.1.20
   ATP + H+ + Decanoate + ACP <-> PPi + AMP + Decanoyl-ACP  (cytosol)

superpathway of cytosolic glycolysis (plants), pyruvate dehydrogenase and TCA cycle
1. 2-Oxogluterate dehydrogenase (rxn08094), EC 1.2.4.2, 1.8.1.4, 2.3.1.61
   NAD + CoA + 2-Oxoglutarate -> NADH + CO2 + Succinyl-CoA  (cytosol)

superpathway of fatty acid biosynthesis II (plant)
1. enoyl-[acyl-carrier-protein] reductase (NADH) (n-C16:0) (rxn08392), EC 1.3.1.9
   NADH + H+ + (2E)-Hexadecenoyl-[acp] -> NAD + Palmitoyl-ACP  (cytosol)
2. fatty-acyl-ACP hydrolase (rxn08436), EC 3.1.2.14
   H2O + Palmitoyl-ACP -> H+ + Palmitate + ACP  (cytosol)

superpathway of branched chain amino acid biosynthesis
1. ketol-acid reductoisomerase (2-Acetolactate) (rxn08764), EC 1.1.1.86
   NADPH + H+ + 2-Aceto-2-hydroxybutanoate -> NADP + 2,3-Dihydroxy-3-methylvalerate  (cytosol)

superpathway of methylglyoxal degradation
1. D-lactate dehydrogenase (rxn08783), EC 1.1.2.4
   D-Lactate + Ubiquinone-8 -> Pyruvate + Ubiquinol-8  (cytosol)

superpathway of phospholipid biosynthesis I (bacteria)
1. stearoyl-glycerol-3-phosphate O-acyltransferase (rxn10204), EC 2.3.1.15
   Glycerol-3-phosphate + strcoa -> CoA + 1-octadecanoyl-sn-glycerol 3-phosphate  (cytosol)

Flavone and flavonol biosynthesis
1. beta-D-glucuronoside glucuronosohydrolase (rxn11513), EC 3.2.1.31
   H2O + Luteolin 7-O-[beta-D-glucuronosyl-(1->2)-beta-D-glucuronide]-4'-O-beta-D- glucuronide -> Glucuronate + Luteolin 7-O-beta-D-diglucuronide  (cytosol)

Retinol metabolism
1. retinol: NADP+ oxidoreductase (rxn11890), EC 1.1.1.-, 1.1.1.300
   NADPH + H+ + Retinal -> NADP + Retinol  (cytosol)
2. rxn11894, EC 1.1.1.-
   NADP + 9-cis-Retinol <-> NADPH + H+ + 9-cis-Retinal  (cytosol)

sulfide oxidation III (persulfide dioxygenase)
1. S-sulfanylglutathione:oxygen oxidoreductase (rxn14050), EC 1.13.11.18
   H2O + O2 + S-Sulfanylglutathione -> GSH + Sulfite  (cytosol)

ketogluconate metabolism
1. 2-dehydro-L-idonate:NADP+ 5-oxidoreductase (rxn14063), EC 1.1.1.274
   NADP + L-Sorbosonate <-> NADPH + H+ + 2,5-diketo-D-gluconate  (cytosol)

Glucosinolate biosynthesis
1. L-methionine:2-oxo-acid aminotransferase (rxn14382), EC 2.6.1.-
   L-Methionine + 2-Oxo acid <-> 4-methylthio 2-oxobutyrate + L-Amino acid  (cytosol)

ATP biosynthesis
1. ATP synthase (four protons for one ATP) (periplasm) (rxn08173), EC 3.6.3.14, 7.1.2.2
   ADP [cytosol] + Phosphate [cytosol] + 4 H+ [extracellularC] -> H2O [cytosol] + ATP [cytosol] + 3 H+ [cytosol]

L-leucine degradation I
1. 4-Methyl-2-oxopentanoate:NAD+ oxidoreductase (rxn01207_1), EC 1.2.1.25
   ADP + Phosphate + Isovaleryl-CoA -> ATP + CoA + Isovaleric acid  (cytosol)